A KEGG organism pathway
Organism: Listeria monocytogenes SLCC2378 (serotype 4e) (Prokaryotes > Bacteria > Bacilli > Listeria) (part 5 of 6)
The steps and any description are KEGG's general ones. This genome's genes are matched to them by orthology.

Further reactions
* Deoxyguanosine <=> Guanine. Deoxyguanosine + Orthophosphate <=> Guanine + 2-Deoxy-D-ribose 1-phosphate (R01969, EC 2.4.2.1). Catalysed by purine-nucleoside phosphorylase: punA; purine-nucleoside phosphorylase: deoD.
* GTP <=> dGTP. GTP + Formate <=> dGTP + CO2 + H2O (R11633, EC 1.1.98.6). Catalysed by ribonucleoside-triphosphate reductase (formate): nrdD (LMOSLCC2378_0300).
* Dihydrofolate <=> Folate. Dihydrofolate + NAD+ <=> Folate + NADH + H+ (R02235, EC 1.5.1.3). Catalysed by dihydrofolate reductase: folA.
* Folate <=> Tetrahydrofolate. Tetrahydrofolate + 2 NAD+ <=> Folate + 2 NADH + 2 H+ (R00937, EC 1.5.1.3). Catalysed by dihydrofolate reductase: folA.
* Folinic acid <=> 5,10-Methenyltetrahydrofolate. ATP + Folinic acid + H+ <=> ADP + Orthophosphate + 5,10-Methenyltetrahydrofolate (R02301, EC 6.3.3.2). Catalysed by 5-formyltetrahydrofolate cyclo-ligase: LMOSLCC2378_1349.
* Tetrahydrofolate <=> 10-Formyltetrahydrofolate. L-Methionyl-tRNA + 10-Formyltetrahydrofolate <=> Tetrahydrofolate + N-Formylmethionyl-tRNA (R03940, EC 2.1.2.9). Catalysed by methionyl-tRNA formyltransferase: fmt (LMOSLCC2378_1846).
* Tetrahydrofolate <=> 5,10-Methenyltetrahydrofolate. 5'-Phosphoribosylglycinamide + 5,10-Methenyltetrahydrofolate + H2O <=> 5'-Phosphoribosyl-N-formylglycinamide + Tetrahydrofolate (R04326, EC 2.1.2.2). Catalysed by phosphoribosylglycinamide formyltransferase 1: purN.
* Folate <=> Tetrahydrofolate. Tetrahydrofolate + 2 NADP+ <=> Folate + 2 NADPH + 2 H+ (R00940, EC 1.5.1.3). Catalysed by dihydrofolate reductase: folA.
* Dihydrofolate <=> Folate. Dihydrofolate + NADP+ <=> Folate + NADPH + H+ (R02236, EC 1.5.1.3). Catalysed by dihydrofolate reductase: folA.
* L-Methionine <=> Methanethiol. O-Acetyl-L-homoserine + Methanethiol <=> L-Methionine + Acetate (R00651, EC 2.5.1.49). Catalysed by O-acetylhomoserine (thiol)-lyase: cysD (LMOSLCC2378_0619).
* Adenosine <=> Adenine. Adenosine + Orthophosphate <=> Adenine + alpha-D-Ribose 1-phosphate (R01561, EC 2.4.2.1). Catalysed by purine-nucleoside phosphorylase: punA; purine-nucleoside phosphorylase: deoD.
* AMP <=> Adenine. AMP + Diphosphate <=> Adenine + 5-Phospho-alpha-D-ribose 1-diphosphate (R00190, EC 2.4.2.7). Catalysed by adenine phosphoribosyltransferase: apt (LMOSLCC2378_1540).
* dATP <=> dADP. dATP + Pyruvate <=> dADP + Phosphoenolpyruvate (R01138, EC 2.7.1.40). Catalysed by pyruvate kinase: pyk.
* dADP <=> dAMP. ATP + dAMP <=> ADP + dADP (R01547, EC 2.7.4.3). Catalysed by adenylate kinase: adk.
* dAMP <=> Deoxyadenosine. dAMP + H2O <=> Deoxyadenosine + Orthophosphate (R02088, EC 3.1.3.5). Catalysed by 5'-nucleotidase: LMOSLCC2378_0148.
* Deoxyadenosine <=> Adenine. Deoxyadenosine + Orthophosphate <=> Adenine + 2-Deoxy-D-ribose 1-phosphate (R02557, EC 2.4.2.1). Catalysed by purine-nucleoside phosphorylase: punA; purine-nucleoside phosphorylase: deoD.
* ATP <=> dATP. ATP + Formate <=> dATP + CO2 + H2O (R11634, EC 1.1.98.6). Catalysed by ribonucleoside-triphosphate reductase (formate): nrdD.
* Methanesulfonic acid <=> Sulfite. Methanesulfonic acid + Reduced FMN + Oxygen <=> FMN + Sulfite + H2O + Formaldehyde (R10206, EC 1.14.14.34, 1.14.14.5). Catalysed by FMN reductase: LMOSLCC2378_2355.
* L-Methionine <=> L-Methionine S-oxide. L-Methionine + Thioredoxin disulfide + H2O <=> L-Methionine S-oxide + Thioredoxin (R02025, EC 1.8.4.14). Catalysed by L-methionine (R)-S-oxide reductase: LMOSLCC2378_1613.
* Cob(I)yrinate a,c diamide <=> Adenosyl cobyrinate a,c diamide. Cob(I)yrinate a,c diamide + ATP <=> Adenosyl cobyrinate a,c diamide + Triphosphate (R05220, EC 2.5.1.17). Catalysed by cob(I)alamin adenosyltransferase: LMOSLCC2378_1214.
* 1-(5'-Phosphoribosyl)-5-amino-4-imidazolecarboxamide <=> 5-Amino-4-imidazolecarboxyamide. 1-(5'-Phosphoribosyl)-5-amino-4-imidazolecarboxamide + Diphosphate <=> 5-Amino-4-imidazolecarboxyamide + 5-Phospho-alpha-D-ribose 1-diphosphate (R04378, EC 2.4.2.7). Catalysed by adenine phosphoribosyltransferase: apt.
* Hypoxanthine <=> Adenine. Adenine + H2O <=> Hypoxanthine + Ammonia (R01244, EC 3.5.4.2). Catalysed by adenine deaminase: adeC (LMOSLCC2378_1763).
* Hypoxanthine <=> Deoxyinosine. Deoxyinosine + Orthophosphate <=> Hypoxanthine + 2-Deoxy-D-ribose 1-phosphate (R02748, EC 2.4.2.1). Catalysed by purine-nucleoside phosphorylase: punA; purine-nucleoside phosphorylase: deoD.
* IMP <=> Hypoxanthine. IMP + Diphosphate <=> Hypoxanthine + 5-Phospho-alpha-D-ribose 1-diphosphate (R01132, EC 2.4.2.8). Catalysed by bifunctional protein TilS/HprT: LMOSLCC2378_0231.
* Dimethylallyl diphosphate <=> tRNA containing 6-isopentenyladenosine. Dimethylallyl diphosphate + tRNA adenine <=> Diphosphate + tRNA containing 6-isopentenyladenosine (R01122, EC 2.5.1.75). Catalysed by tRNA dimethylallyltransferase: miaA (LMOSLCC2378_1308).
* 3-Methyl-2-oxobutanoic acid <=> [Dihydrolipoyllysine-residue (2-methylpropanoyl)transferase] S-(2-methylpropanoyl)dihydrolipoyllysine. 3-Methyl-2-oxobutanoic acid + Enzyme N6-(lipoyl)lysine <=> [Dihydrolipoyllysine-residue (2-methylpropanoyl)transferase] S-(2-methylpropanoyl)dihydrolipoyllysine + CO2 (R01701, EC 1.2.4.4). Catalysed by 2-oxoisovalerate dehydrogenase E1 component subunit alpha: bfmBAA; 2-oxoisovalerate dehydrogenase E1 component subunit beta: bfmBAB.
* 2-Oxobutanoate <=> Propanoyl-CoA. 2-Oxobutanoate + CoA <=> Propanoyl-CoA + Formate (R06987, EC 2.3.1.54). Catalysed by formate C-acetyltransferase: pflB, LMOSLCC2378_1940.
* 2-Oxobutanoate <=> 2-(alpha-Hydroxypropyl)thiamine diphosphate. 2-Oxobutanoate + Thiamin diphosphate <=> 2-(alpha-Hydroxypropyl)thiamine diphosphate + CO2 (R10996, EC 1.2.4.4). Catalysed by 2-oxoisovalerate dehydrogenase E1 component subunit alpha: bfmBAA; 2-oxoisovalerate dehydrogenase E1 component subunit beta: bfmBAB.
* 2-(alpha-Hydroxypropyl)thiamine diphosphate <=> Enzyme N6-(S-propyldihydrolipoyl)lysine. 2-(alpha-Hydroxypropyl)thiamine diphosphate + Enzyme N6-(lipoyl)lysine <=> Enzyme N6-(S-propyldihydrolipoyl)lysine + Thiamin diphosphate (R10997, EC 1.2.4.4). Catalysed by 2-oxoisovalerate dehydrogenase E1 component subunit alpha: bfmBAA; 2-oxoisovalerate dehydrogenase E1 component subunit beta: bfmBAB.
* (S)-3-Methyl-2-oxopentanoic acid <=> [Dihydrolipoyllysine-residue (2-methylpropanoyl)transferase] S-(2-methylbutanoyl)dihydrolipoyllysine. (S)-3-Methyl-2-oxopentanoic acid + Enzyme N6-(lipoyl)lysine <=> [Dihydrolipoyllysine-residue (2-methylpropanoyl)transferase] S-(2-methylbutanoyl)dihydrolipoyllysine + CO2 (R04225, EC 1.2.4.4). Catalysed by 2-oxoisovalerate dehydrogenase E1 component subunit alpha: bfmBAA; 2-oxoisovalerate dehydrogenase E1 component subunit beta: bfmBAB.
* (S)-2-Methylbutanoyl-CoA <=> [Dihydrolipoyllysine-residue (2-methylpropanoyl)transferase] S-(2-methylbutanoyl)dihydrolipoyllysine. (S)-2-Methylbutanoyl-CoA + Enzyme N6-(dihydrolipoyl)lysine <=> CoA + [Dihydrolipoyllysine-residue (2-methylpropanoyl)transferase] S-(2-methylbutanoyl)dihydrolipoyllysine (R03174, EC 2.3.1.168). Catalysed by 2-oxoisovalerate dehydrogenase E2 component (dihydrolipoyl transacylase): bfmBB.
* D-Fructose <=> D-Fructose 6-phosphate. ATP + D-Fructose <=> ADP + D-Fructose 6-phosphate (R00760, EC 2.7.1.4). Catalysed by fructokinase: scrK (LMOSLCC2378_0826).
* D-Fructose 1-phosphate <=> Glycerone phosphate. D-Fructose 1-phosphate <=> Glycerone phosphate + D-Glyceraldehyde (R02568, EC 4.1.2.13). Catalysed by fructose-bisphosphate aldolase, class II: LMOSLCC2378_0377, LMOSLCC2378_2162, LMOSLCC2378_2163.
* D-Fructose 1-phosphate <=> D-Fructose 1,6-bisphosphate. ATP + D-Fructose 1-phosphate <=> ADP + D-Fructose 1,6-bisphosphate (R13203, EC 2.7.1.56). Catalysed by 1-phosphofructokinase: LMOSLCC2378_2121, fruB (LMOSLCC2378_2340).
* D-Mannose <=> D-Mannose 6-phosphate. Protein N(pi)-phospho-L-histidine + D-Mannose <=> Protein histidine + D-Mannose 6-phosphate (R02630, EC 2.7.1.191). Catalysed by mannose PTS system EIIA component: LMOSLCC2378_0024, LMOSLCC2378_0797, LMOSLCC2378_2013; mannose PTS system EIIAB component: manL (LMOSLCC2378_0113); mannose PTS system EIIC component: LMOSLCC2378_0026, manM (LMOSLCC2378_0114), LMOSLCC2378_0795; mannose PTS system EIID component: LMOSLCC2378_0027, manN (LMOSLCC2378_0115), LMOSLCC2378_0794.
* D-Fructose <=> D-Fructose 1-phosphate. Protein N(pi)-phospho-L-histidine + D-Fructose <=> Protein histidine + D-Fructose 1-phosphate (R03232, EC 2.7.1.202). Catalysed by fructose PTS system EIIA component: LMOSLCC2378_0375, LMOSLCC2378_0418, LMOSLCC2378_0443, LMOSLCC2378_0656, LMOSLCC2378_2166; fructose PTS system EIIB component: LMOSLCC2378_0419, LMOSLCC2378_0444, LMOSLCC2378_2165; fructose PTS system EIIBC or EIIC component: LMOSLCC2378_0376, LMOSLCC2378_0420, LMOSLCC2378_0445, LMOSLCC2378_2164, fruA (LMOSLCC2378_2339), LMOSLCC2378_2748.
* alpha-D-Glucose <=> beta-D-Glucose (R01602, EC 5.1.3.3). Catalysed by aldose 1-epimerase: mro.
* beta-D-Glucose <=> beta-D-Glucose 6-phosphate. ATP + beta-D-Glucose <=> ADP + beta-D-Glucose 6-phosphate (R01600, EC 2.7.1.2). Catalysed by glucokinase: glcK.
* alpha-D-Glucose <=> Dextrin. Dextrin + H2O <=> D-Glucose + Dextrin (R01791, EC 3.2.1.10). Catalysed by oligo-1,6-glucosidase: LMOSLCC2378_0197, malL-2 (LMOSLCC2378_0270).
* alpha-D-Glucose 6-phosphate <=> alpha-D-Glucose. Protein N(pi)-phospho-L-histidine + D-Glucose <=> Protein histidine + alpha-D-Glucose 6-phosphate (R02738, EC 2.7.1.199). Catalysed by sugar PTS system EIIA component: LMOSLCC2378_1035.
* CMP <=> Cytidine. CMP + H2O <=> Cytidine + Orthophosphate (R00511, EC 3.1.3.5). Catalysed by 5'-nucleotidase: LMOSLCC2378_0148.
* Cytidine <=> Uridine. Cytidine + H2O <=> Uridine + Ammonia (R01878, EC 3.5.4.5). Catalysed by cytidine deaminase: cdd (LMOSLCC2378_1479).
* Uracil <=> Pseudouridine 5'-phosphate. Uracil + D-Ribose 5-phosphate <=> Pseudouridine 5'-phosphate + H2O (R01055, EC 4.2.1.70). Catalysed by pseudouridylate synthase: LMOSLCC2378_2344.
* Cytidine <=> Cytosine. Cytidine + Orthophosphate <=> Cytosine + alpha-D-Ribose 1-phosphate (R02296, EC 2.4.2.2). Catalysed by pyrimidine-nucleoside phosphorylase: pyn.
* CMP <=> Cytidine. ATP + Cytidine <=> ADP + CMP (R00513, EC 2.7.1.48). Catalysed by uridine kinase: udk (LMOSLCC2378_1513).
* CMP <=> Cytidine. UTP + Cytidine <=> UDP + CMP (R00516). Catalysed by uridine kinase: udk.
* CMP <=> Cytidine. GTP + Cytidine <=> GDP + CMP (R00517, EC 2.7.1.48). Catalysed by uridine kinase: udk.
* CMP <=> Cytidine. dATP + Cytidine <=> dADP + CMP (R01548). Catalysed by uridine kinase: udk.
* CMP <=> Cytidine. dGTP + Cytidine <=> dGDP + CMP (R02091). Catalysed by uridine kinase: udk.
* CMP <=> Cytidine. dCTP + Cytidine <=> dCDP + CMP (R02371). Catalysed by uridine kinase: udk.
* CMP <=> Cytidine. dUTP + Cytidine <=> dUDP + CMP (R02372). Catalysed by uridine kinase: udk.
* CDP <=> CMP. ATP + CMP <=> ADP + CDP (R00512, EC 2.7.4.25). Catalysed by CMP/dCMP kinase: cmk (LMOSLCC2378_1962).
* dUDP <=> dUMP. ATP + dUMP <=> ADP + dUDP (R02098, EC 2.7.4.9). Catalysed by dTMP kinase: tmk.
* dUMP <=> dCMP. dCMP + H2O <=> dUMP + Ammonia (R01663, EC 3.5.4.12). Catalysed by dCMP deaminase: comEB (LMOSLCC2378_1499).
* dUTP <=> UTP. UTP + Formate <=> dUTP + CO2 + H2O (R11635, EC 1.1.98.6). Catalysed by ribonucleoside-triphosphate reductase (formate): nrdD.
* CTP <=> dCTP. CTP + Formate <=> dCTP + CO2 + H2O (R11636, EC 1.1.98.6). Catalysed by ribonucleoside-triphosphate reductase (formate): nrdD.
* D-Lysine <=> 6-Amino-2-oxohexanoate. D-Lysine + 2-Oxo acid <=> 6-Amino-2-oxohexanoate + D-Amino acid (R02851, EC 2.6.1.21). Catalysed by D-alanine transaminase: dat.
* L-Serine <=> Dehydroalanine. L-Serine <=> Dehydroalanine + H2O (R00590, EC 4.3.1.17). Catalysed by L-serine dehydratase: sdhA, sdhB.
* L-Serine <=> 5,10-Methylenetetrahydromethanopterin. L-Serine + 5,6,7,8-Tetrahydromethanopterin <=> 5,10-Methylenetetrahydromethanopterin + Glycine + H2O (R09099, EC 2.1.2.1). Catalysed by glycine hydroxymethyltransferase: glyA.
* Chitin <=> N-Acetyl-D-glucosamine. Chitin + H2O <=> N-Acetyl-D-glucosamine + Chitin (R01206, EC 3.2.1.14). Catalysed by chitinase: chiA (LMOSLCC2378_0123), LMOSLCC2378_1906.
* Chitin <=> Chitobiose. Chitin + H2O <=> Chitobiose + Chitin (R02334, EC 3.2.1.14). Catalysed by chitinase: chiA, LMOSLCC2378_1906.
* Uroporphyrinogen I <=> Coproporphyrinogen I. Uroporphyrinogen I <=> Coproporphyrinogen I + 4 CO2 (R04972, EC 4.1.1.37). Catalysed by uroporphyrinogen decarboxylase: hemE.
* Heme <=> Heme O. Heme + H2O + trans,trans-Farnesyl diphosphate <=> Heme O + Diphosphate (R07411, EC 2.5.1.141). Catalysed by heme o synthase: ctaB (LMOSLCC2378_2081).
* Heme O <=> Heme A. Heme O + H2O + 2 Acceptor <=> Heme A + 2 Reduced acceptor (R07412, EC 1.17.99.9). Catalysed by heme a synthase: ctaA (LMOSLCC2378_2082).
* Hydroxyproline <=> L-1-Pyrroline-3-hydroxy-5-carboxylate. Hydroxyproline + NAD+ <=> L-1-Pyrroline-3-hydroxy-5-carboxylate + NADH + H+ (R03291, EC 1.5.1.2). Catalysed by pyrroline-5-carboxylate reductase: proC, proG.
* Hydroxyproline <=> L-1-Pyrroline-3-hydroxy-5-carboxylate. Hydroxyproline + NADP+ <=> L-1-Pyrroline-3-hydroxy-5-carboxylate + NADPH + H+ (R03293, EC 1.5.1.2). Catalysed by pyrroline-5-carboxylate reductase: proC, proG.
* alpha-D-Ribose 1-phosphate <=> D-Ribose 5-phosphate (R01057, EC 5.4.2.2, 5.4.2.7). Catalysed by phosphoglucomutase: LMOSLCC2378_2478; phosphopentomutase: deoB (LMOSLCC2378_1977).
* UMP <=> Uridine. UMP + H2O <=> Uridine + Orthophosphate (R00963, EC 3.1.3.5). Catalysed by 5'-nucleotidase: LMOSLCC2378_0148.
* UMP <=> Uracil. UMP + Diphosphate <=> Uracil + 5-Phospho-alpha-D-ribose 1-diphosphate (R00966, EC 2.4.2.9). Catalysed by uracil phosphoribosyltransferase: upp (LMOSLCC2378_2542); pyrimidine operon attenuation protein / uracil phosphoribosyltransferase: pyrR (LMOSLCC2378_1863).
* UMP <=> Uridine. UTP + Uridine <=> UDP + UMP (R00967). Catalysed by uridine kinase: udk.
* UMP <=> Uridine. GTP + Uridine <=> GDP + UMP (R00968, EC 2.7.1.48). Catalysed by uridine kinase: udk.
* UMP <=> Uridine. ITP + Uridine <=> IDP + UMP (R00970). Catalysed by uridine kinase: udk.
* UMP <=> Uridine. dGTP + Uridine <=> dGDP + UMP (R01880). Catalysed by uridine kinase: udk.
* UMP <=> Uridine. dTTP + Uridine <=> dTDP + UMP (R02097). Catalysed by uridine kinase: udk.
* UMP <=> Uridine. dCTP + Uridine <=> dCDP + UMP (R02327). Catalysed by uridine kinase: udk.
* UMP <=> Uridine. dUTP + Uridine <=> dUDP + UMP (R02332). Catalysed by uridine kinase: udk.
* Thiamin diphosphate <=> Thiamin monophosphate. Thiamin diphosphate + H2O <=> Thiamin monophosphate + Orthophosphate (R00615, EC 3.6.1.-). Catalysed by ribosome biogenesis GTPase / thiamine phosphate phosphatase: LMOSLCC2378_1345, LMOSLCC2378_1842.
* Thiamin diphosphate <=> Thiamin triphosphate. Thiamin diphosphate + ADP <=> Thiamin triphosphate + AMP (R11319, EC 2.7.4.3). Catalysed by adenylate kinase: adk.
* 1-Phosphatidyl-D-myo-inositol <=> Inositol 1-phosphate. 1-Phosphatidyl-D-myo-inositol + H2O <=> Inositol 1-phosphate + 1,2-Diacyl-sn-glycerol (R03332, EC 3.1.4.3, 4.6.1.13). Catalysed by phospholipase C: plcB (LMOSLCC2378_0218); 1-phosphatidylinositol phosphodiesterase: plcA (LMOSLCC2378_0214).
* Inositol 1-phosphate <=> myo-Inositol. Inositol 1-phosphate + H2O <=> myo-Inositol + Orthophosphate (R01185, EC 3.1.3.25). Catalysed by myo-inositol-1(or 4)-monophosphatase: LMOSLCC2378_1080.
* 3D-3,5/4-Trihydroxycyclohexane-1,2-dione <=> 5-Deoxy-D-glucuronate. 3D-3,5/4-Trihydroxycyclohexane-1,2-dione + H2O <=> 5-Deoxy-D-glucuronate (R08603, EC 3.7.1.22). Catalysed by 3D-(3,5/4)-trihydroxycyclohexane-1,2-dione acylhydrolase (decyclizing): iolD (LMOSLCC2378_0396).
* 5-Deoxy-D-glucuronate <=> 2-Deoxy-5-keto-D-gluconic acid (R08503, EC 5.3.1.30). Catalysed by 5-deoxy-glucuronate isomerase: iolB (LMOSLCC2378_0394).
* Links Menaquinol and Menaquinone. 2 Menaquinol + Oxygen + n H+ <=> 2 Menaquinone + 2 H2O + n H+ (R09492, EC 7.1.1.5). Catalysed by cytochrome aa3-600 menaquinol oxidase subunit II: qoxA (LMOSLCC2378_0016); cytochrome aa3-600 menaquinol oxidase subunit I: qoxB (LMOSLCC2378_0017); cytochrome aa3-600 menaquinol oxidase subunit III: qoxC (LMOSLCC2378_0018); cytochrome aa3-600 menaquinol oxidase subunit IV: qoxD (LMOSLCC2378_0019).
* Menaquinone <=> Menaquinol. Menaquinone + H+ + NADH <=> Menaquinol + NAD+ (R02964, EC 1.6.5.2). Catalysed by NAD(P)H dehydrogenase (quinone): LMOSLCC2378_1811; NAD(P)H dehydrogenase (quinone): LMOSLCC2378_0469.
* 2-Polyprenyl-6-methoxy-1,4-benzoquinone <=> 2-Polyprenyl-3-methyl-6-methoxy-1,4-benzoquinone. 2-Polyprenyl-6-methoxy-1,4-benzoquinone + S-Adenosyl-L-methionine <=> 2-Polyprenyl-3-methyl-6-methoxy-1,4-benzoquinone + S-Adenosyl-L-homocysteine (R08774). Catalysed by demethylmenaquinone methyltransferase / 2-methoxy-6-polyprenyl-1,4-benzoquinol methylase: menH.
* Links Ubiquinol and Ubiquinone. 2 Ubiquinol + Oxygen + 4 H+ <=> 2 Ubiquinone + 2 H2O + 4 H+ (R11325, EC 7.1.1.7). Catalysed by cytochrome bd ubiquinol oxidase subunit I: cydA (LMOSLCC2378_2727); cytochrome bd ubiquinol oxidase subunit II: cydB (LMOSLCC2378_2726).
* meso-2,6-Diaminoheptanedioate <=> UDP-N-acetylmuramoyl-L-alanyl-gamma-D-glutamyl-meso-2,6-diaminopimelate. ATP + UDP-N-acetylmuramoyl-L-alanyl-D-glutamate + meso-2,6-Diaminoheptanedioate <=> ADP + Orthophosphate + UDP-N-acetylmuramoyl-L-alanyl-gamma-D-glutamyl-meso-2,6-diaminopimelate (R02788, EC 6.3.2.13). Catalysed by UDP-N-acetylmuramoyl-L-alanyl-D-glutamate--2,6-diaminopimelate ligase: murE (LMOSLCC2378_2062).
* UDP-N-acetylmuramoyl-L-alanyl-gamma-D-glutamyl-meso-2,6-diaminopimelate <=> UDP-N-acetylmuramoyl-L-alanyl-D-glutamyl-6-carboxy-L-lysyl-D-alanyl-D-alanine. ATP + UDP-N-acetylmuramoyl-L-alanyl-gamma-D-glutamyl-meso-2,6-diaminopimelate + D-Alanyl-D-alanine <=> ADP + Orthophosphate + UDP-N-acetylmuramoyl-L-alanyl-D-glutamyl-6-carboxy-L-lysyl-D-alanyl-D-alanine (R04617, EC 6.3.2.10). Catalysed by UDP-N-acetylmuramoyl-tripeptide--D-alanyl-D-alanine ligase: murF (LMOSLCC2378_0870).
* UDP-N-acetylmuramoyl-L-alanyl-D-glutamyl-6-carboxy-L-lysyl-D-alanyl-D-alanine <=> Undecaprenyl-diphospho-N-acetylmuramoyl-L-alanyl-D-glutamyl-meso-2,6-diaminopimeloyl-D-alanyl-D-alanine. UDP-N-acetylmuramoyl-L-alanyl-D-glutamyl-6-carboxy-L-lysyl-D-alanyl-D-alanine + di-trans,poly-cis-Undecaprenyl phosphate <=> UMP + Undecaprenyl-diphospho-N-acetylmuramoyl-L-alanyl-D-glutamyl-meso-2,6-diaminopimeloyl-D-alanyl-D-alanine (R05630, EC 2.7.8.13). Catalysed by phospho-N-acetylmuramoyl-pentapeptide-transferase: mraY (LMOSLCC2378_2061).
* Undecaprenyl-diphospho-N-acetylmuramoyl-L-alanyl-D-glutamyl-meso-2,6-diaminopimeloyl-D-alanyl-D-alanine <=> Undecaprenyl-diphospho-N-acetylmuramoyl-(N-acetylglucosamine)-L-alanyl-D-glutamyl-meso-2,6-diaminopimeloyl-D-alanyl-D-alanine. Undecaprenyl-diphospho-N-acetylmuramoyl-L-alanyl-D-glutamyl-meso-2,6-diaminopimeloyl-D-alanyl-D-alanine + UDP-N-acetyl-alpha-D-glucosamine <=> Undecaprenyl-diphospho-N-acetylmuramoyl-(N-acetylglucosamine)-L-alanyl-D-glutamyl-meso-2,6-diaminopimeloyl-D-alanyl-D-alanine + UDP (R05032, EC 2.4.1.227). Catalysed by UDP-N-acetylglucosamine--N-acetylmuramyl-(pentapeptide) pyrophosphoryl-undecaprenol N-acetylglucosamine transferase: murG (LMOSLCC2378_2059).
* Sucrose <=> D-Glucose + D-Fructose. Sucrose + H2O <=> D-Fructose + D-Glucose (R00801, EC 3.2.1.10, 3.2.1.20). Catalysed by oligo-1,6-glucosidase: LMOSLCC2378_0197, malL-2; alpha-glucosidase: LMOSLCC2378_0195.
* Sucrose <=> D-Glucose 1-phosphate. Sucrose + Orthophosphate <=> D-Fructose + D-Glucose 1-phosphate (R00803, EC 2.4.1.7). Catalysed by sucrose phosphorylase: gtfA (LMOSLCC2378_0271).
* alpha,alpha'-Trehalose 6-phosphate <=> D-Glucose. H2O + alpha,alpha'-Trehalose 6-phosphate <=> D-Glucose + D-Glucose 6-phosphate (R00837, EC 3.2.1.93). Catalysed by trehalose-6-phosphate hydrolase: treC-1 (LMOSLCC2378_0876), treC-2 (LMOSLCC2378_1269).
* Cellobiose <=> D-Glucose. Cellobiose + H2O <=> 2 D-Glucose (R00306, EC 3.2.1.21). Catalysed by beta-glucosidase: bglX-1, bglX-2; beta-glucosidase: LMOSLCC2378_0385.
* Cellodextrin <=> Cellobiose. Cellodextrin + (n-2) H2O <=> (n-2) D-Glucose + Cellobiose (R02887, EC 3.2.1.21). Catalysed by beta-glucosidase: bglX-1, bglX-2; beta-glucosidase: LMOSLCC2378_0385.
* beta-D-Glucoside <=> D-Glucose. beta-D-Glucoside + H2O <=> D-Glucose + ROH (R03527, EC 3.2.1.21). Catalysed by beta-glucosidase: bglX-1, bglX-2; beta-glucosidase: LMOSLCC2378_0385.
* L-Xylulose <=> L-Xylulose 1-phosphate. ATP + L-Xylulose <=> ADP + L-Xylulose 1-phosphate (R01902, EC 2.7.1.5). Catalysed by rhamnulokinase: rhaB (LMOSLCC2378_2866).
* L-Xylulose 1-phosphate <=> Glycolaldehyde. L-Xylulose 1-phosphate <=> Glycerone phosphate + Glycolaldehyde (R01785, EC 4.1.2.19). Catalysed by rhamnulose-1-phosphate aldolase: rhaD (LMOSLCC2378_2864).
* O-Succinyl-L-homoserine <=> 2-Oxobutanoate. O-Succinyl-L-homoserine + H2O <=> 2-Oxobutanoate + Succinate + Ammonia (R00999, EC 2.5.1.48). Catalysed by cystathionine gamma-synthase: metC-2.
* O-Succinyl-L-homoserine <=> L-Homocysteine. O-Succinyl-L-homoserine + Hydrogen sulfide <=> L-Homocysteine + Succinate (R01288, EC 2.5.1.48). Catalysed by cystathionine gamma-synthase: metC-2.
* (Indol-3-yl)acetamide <=> Indole-3-acetate. (Indol-3-yl)acetamide + H2O <=> Indole-3-acetate + Ammonia (R03096, EC 3.5.1.4). Catalysed by amidase: LMOSLCC2378_0863, LMOSLCC2378_2606.
* 3-Hydroxyanthranilate <=> Cinnavalininate. 2 3-Hydroxyanthranilate + 4 Oxygen <=> Cinnavalininate + 2 Superoxide + 2 Hydrogen peroxide + 2 H+ (R02670, EC 1.11.1.6). Catalysed by catalase: kat (LMOSLCC2378_2803).
* Nicotinate D-ribonucleotide <=> Nicotinate. Nicotinate D-ribonucleotide + Diphosphate + ADP + Orthophosphate <=> Nicotinate + 5-Phospho-alpha-D-ribose 1-diphosphate + ATP + H2O + H+ (R01724, EC 6.3.4.21). Catalysed by nicotinate phosphoribosyltransferase: pncB (LMOSLCC2378_1103).
* Nicotinate <=> Nicotinamide. Nicotinamide + H2O <=> Nicotinate + Ammonia (R01268, EC 3.5.1.19). Catalysed by nicotinamidase/pyrazinamidase: pncA (LMOSLCC2378_2574).
* Nicotinate D-ribonucleotide <=> Nicotinate D-ribonucleoside. Nicotinate D-ribonucleotide + H2O <=> Nicotinate D-ribonucleoside + Orthophosphate (R03346, EC 3.1.3.5). Catalysed by 5'-nucleotidase: LMOSLCC2378_0148.
* Nicotinate D-ribonucleoside <=> Nicotinate. Nicotinate D-ribonucleoside + Orthophosphate <=> Nicotinate + alpha-D-Ribose 1-phosphate + H+ (R02295, EC 2.4.2.1). Catalysed by purine-nucleoside phosphorylase: punA; purine-nucleoside phosphorylase: deoD.
* NAD+ <=> NADP+. ATP + NAD+ <=> ADP + NADP+ (R00104, EC 2.7.1.23). Catalysed by NAD+ kinase: ppnK (LMOSLCC2378_0985), LMOSLCC2378_1604.
* NAD+ <=> Nicotinamide. NAD+ + Histone N6-acetyl-L-lysine + H2O <=> Nicotinamide + Histone-L-lysine + O-Acetyl-ADP-ribose + H+ (R10633, EC 2.3.1.286). Catalysed by NAD-dependent protein deacetylase/lipoamidase: LMOSLCC2378_2754.
* NAD+ <=> Nicotinamide. NAD+ + Protein N6-acetyl-L-lysine + H2O <=> Nicotinamide + Protein lysine + O-Acetyl-ADP-ribose + H+ (R10634, EC 2.3.1.286). Catalysed by NAD-dependent protein deacetylase/lipoamidase: LMOSLCC2378_2754.
* dGDP <=> dGTP. dGTP + Pyruvate <=> dGDP + Phosphoenolpyruvate (R01858, EC 2.7.1.40). Catalysed by pyruvate kinase: pyk.
* dGDP <=> dGMP. ATP + dGMP <=> ADP + dGDP (R02090, EC 2.7.4.8). Catalysed by guanylate kinase: gmk.
* dCDP <=> dCMP. ATP + dCMP <=> ADP + dCDP (R01665, EC 2.7.4.25). Catalysed by CMP/dCMP kinase: cmk.
* Links Enzyme N6-(lipoyl)lysine + 4-Methyl-2-oxopentanoate and [Dihydrolipoyllysine-residue (2-methylpropanoyl)transferase] S-(3-methylbutanoyl)dihydrolipoyllysine. 4-Methyl-2-oxopentanoate + Enzyme N6-(lipoyl)lysine <=> [Dihydrolipoyllysine-residue (2-methylpropanoyl)transferase] S-(3-methylbutanoyl)dihydrolipoyllysine + CO2 (R01702, EC 1.2.4.4). Catalysed by 2-oxoisovalerate dehydrogenase E1 component subunit alpha: bfmBAA; 2-oxoisovalerate dehydrogenase E1 component subunit beta: bfmBAB.
* L-Alanine <=> Pyruvate. L-Alanine + NAD+ + H2O <=> Pyruvate + Ammonia + NADH + H+ (R00396, EC 1.4.1.1). Catalysed by alanine dehydrogenase: ald (LMOSLCC2378_1597).
* L-Alanine <=> D-Alanine (R00401, EC 5.1.1.1). Catalysed by alanine racemase: alr (LMOSLCC2378_0901).
* 2,3-Dihydroxytoluene <=> 2-Hydroxy-6-keto-2,4-heptadienoate. 2,3-Dihydroxytoluene + Oxygen <=> 2-Hydroxy-6-keto-2,4-heptadienoate (R04089, EC 1.13.11.2). Catalysed by catechol 2,3-dioxygenase: LMOSLCC2378_0672.
* Formate <=> CO2. Formate + NAD+ <=> H+ + CO2 + NADH (R00519, EC 1.17.1.9). Catalysed by formate dehydrogenase major subunit: fdhF (LMOSLCC2378_2588).
* L-Citrulline <=> L-Arginine. L-Arginine + H2O <=> L-Citrulline + Ammonia (R00552, EC 3.5.3.6). Catalysed by arginine deiminase: arcA (LMOSLCC2378_0052).
* 4-Guanidinobutanamide <=> 4-Guanidinobutanoate. 4-Guanidinobutanamide + H2O <=> 4-Guanidinobutanoate + Ammonia (R03180, EC 3.5.1.4). Catalysed by amidase: LMOSLCC2378_0863, LMOSLCC2378_2606.
* D-Arginine <=> 5-Guanidino-2-oxopentanoate. D-Arginine + 2-Oxo acid <=> 5-Guanidino-2-oxopentanoate + D-Amino acid (R02924, EC 2.6.1.21). Catalysed by D-alanine transaminase: dat.
* Indole <=> L-Tryptophan. L-Serine + Indole <=> L-Tryptophan + H2O (R00674, EC 4.2.1.20). Catalysed by tryptophan synthase alpha chain: trpA; tryptophan synthase beta chain: trpB.
* Pyridoxamine phosphate <=> Pyridoxamine. ATP + Pyridoxamine <=> ADP + Pyridoxamine phosphate (R02493, EC 2.7.1.35). Catalysed by pyridoxine kinase: thiD-2.
* D-Gluconic acid <=> 6-Phospho-D-gluconate. ATP + D-Gluconic acid <=> ADP + 6-Phospho-D-gluconate (R01737, EC 2.7.1.12). Catalysed by gluconokinase: gntK (LMOSLCC2378_2721).
* O-Phospho-L-serine <=> L-Cysteine. O-Phospho-L-serine + Hydrogen sulfide <=> L-Cysteine + Orthophosphate (R07274, EC 2.5.1.47). Catalysed by cysteine synthase: cysK.
* Thiamine <=> 5-(2-Hydroxyethyl)-4-methylthiazole + 4-Amino-5-hydroxymethyl-2-methylpyrimidine. Thiamine + H2O <=> 4-Amino-5-hydroxymethyl-2-methylpyrimidine + 5-(2-Hydroxyethyl)-4-methylthiazole + H+ (R02133, EC 3.5.99.2). Catalysed by thiaminase (transcriptional activator TenA): LMOSLCC2378_0332.
* 4-Amino-5-aminomethyl-2-methylpyrimidine <=> 4-Amino-5-hydroxymethyl-2-methylpyrimidine. 4-Amino-5-aminomethyl-2-methylpyrimidine + H2O <=> 4-Amino-5-hydroxymethyl-2-methylpyrimidine + Ammonia (R09993, EC 3.5.99.2). Catalysed by thiaminase (transcriptional activator TenA): LMOSLCC2378_0332.
* Thymine <=> Thymidine. Thymidine + Orthophosphate <=> Thymine + 2-Deoxy-D-ribose 1-phosphate (R01570, EC 2.4.2.2). Catalysed by pyrimidine-nucleoside phosphorylase: pyn.
* Thymidine <=> dTMP. ATP + Thymidine <=> ADP + dTMP (R01567, EC 2.7.1.21). Catalysed by thymidine kinase: tdk (LMOSLCC2378_2548).
* Thymidine <=> dTMP. dTMP + H2O <=> Thymidine + Orthophosphate (R01569, EC 3.1.3.5). Catalysed by 5'-nucleotidase: LMOSLCC2378_0148.
* Biotin <=> Biotinyl-5'-AMP. ATP + Biotin <=> Diphosphate + Biotinyl-5'-AMP (R01074, EC 6.3.4.15). Catalysed by BirA family transcriptional regulator, biotin operon repressor / biotin---[acetyl-CoA-carboxylase] ligase: birA (LMOSLCC2378_1927).
* Biotinyl-5'-AMP <=> Holo-[carboxylase]. Biotinyl-5'-AMP + Apo-[carboxylase] <=> AMP + Holo-[carboxylase] (R05145, EC 6.3.4.15). Catalysed by BirA family transcriptional regulator, biotin operon repressor / biotin---[acetyl-CoA-carboxylase] ligase: birA.
* Allantoate <=> (S)-Ureidoglycine. Allantoate + H2O <=> (S)-Ureidoglycine + Ammonia + CO2 (R02423, EC 3.5.3.9). Catalysed by allantoate deiminase: argE.
* HCO3- <=> CO2. HCO3- + H+ <=> CO2 + H2O (R10092, EC 4.2.1.1). Catalysed by carbonic anhydrase: cah (LMOSLCC2378_0824).
* Starch <=> Dextrin. Starch <=> Dextrin + Maltose (R02112, EC 3.2.1.133). Catalysed by cyclomaltodextrinase / maltogenic alpha-amylase / neopullulanase: LMOSLCC2378_2155.
* Cyclomaltodextrin <=> Maltodextrin. Cyclomaltodextrin + H2O <=> Maltodextrin (R03122, EC 3.2.1.54). Catalysed by cyclomaltodextrinase / maltogenic alpha-amylase / neopullulanase: LMOSLCC2378_2155.
* Maltodextrin <=> Maltose. Maltodextrin + H2O <=> Maltose (R11262, EC 3.2.1.133). Catalysed by cyclomaltodextrinase / maltogenic alpha-amylase / neopullulanase: LMOSLCC2378_2155.
* Maltose <=> D-Glucose. Maltose + H2O <=> 2 D-Glucose (R00028, EC 3.2.1.20). Catalysed by alpha-glucosidase: LMOSLCC2378_0195.
* Maltose <=> D-Glucose. Maltose + Orthophosphate <=> D-Glucose + beta-D-Glucose 1-phosphate (R01555, EC 2.4.1.8). Catalysed by maltose phosphorylase: LMOSLCC2378_2150.
* Tetrahydrobiopterin <=> 7,8-Dihydrobiopterin. Tetrahydrobiopterin + NADP+ <=> 7,8-Dihydrobiopterin + NADPH + H+ (R11765, EC 1.5.1.3). Catalysed by dihydrofolate reductase: folA.
* Naringenin <=> Naringenin 7-O-beta-D-glucoside. Naringenin 7-O-beta-D-glucoside + H2O <=> Naringenin + beta-D-Glucose (R13081, EC 3.2.1.21). Catalysed by beta-glucosidase: bglX-1, bglX-2; beta-glucosidase: LMOSLCC2378_0385.
* (S)-4-Hydroxymandelonitrile <=> Dhurrin. Dhurrin + H2O <=> (S)-4-Hydroxymandelonitrile + beta-D-Glucose (R10035, EC 3.2.1.21). Catalysed by beta-glucosidase: bglX-1, bglX-2; beta-glucosidase: LMOSLCC2378_0385.
* Reduced FMN <=> FMN. Reduced FMN + NADP+ <=> FMN + NADPH + H+ (R05706, EC 1.5.1.38, 1.5.1.39). Catalysed by FMN reductase: LMOSLCC2378_2355; FMN reductase (NADPH): LMOSLCC2378_0317, nrfA (LMOSLCC2378_0953); FMN reductase [NAD(P)H]: LMOSLCC2378_2139.
* Molybdoenzyme molybdenum cofactor <=> Guanylyl molybdenum cofactor. Molybdoenzyme molybdenum cofactor + GTP <=> Guanylyl molybdenum cofactor + Diphosphate (R11581, EC 2.7.7.77). Catalysed by molybdenum cofactor guanylyltransferase: mobA (LMOSLCC2378_1056).
* Propanoate <=> Propanoyl-CoA. ATP + Propanoate + CoA <=> AMP + Diphosphate + Propanoyl-CoA (R00925, EC 6.2.1.1). Catalysed by acetyl-CoA synthetase: acsA.
* Propanoate <=> Propanoyl-CoA. Acetyl-CoA + Propanoate <=> Acetate + Propanoyl-CoA (R00928, EC 2.8.3.1). Catalysed by propionate CoA-transferase: pct.
* Propanoate <=> Propanoyl phosphate. ATP + Propanoate <=> ADP + Propanoyl phosphate (R01353, EC 2.7.2.1). Catalysed by acetate kinase: ackA-1, ackA-2.
* D-Tagatose 6-phosphate <=> D-Tagatose 1,6-bisphosphate. D-Tagatose 6-phosphate + ATP <=> D-Tagatose 1,6-bisphosphate + ADP (R03236, EC 2.7.1.11). Catalysed by 6-phosphofructokinase 1: pfk.

The pathway described above: Metabolic pathways - Listeria monocytogenes SLCC2378 (serotype 4e)
KEGG pathway lmoo01100
